One subsystem of P2_C10 (Mvgnu/glyclact), a genome-scale metabolic model of an organism or community that the file does not name: 4 reactions and 4 genes.
The model file names no subsystems; reactions are grouped by the subsystem or pathway that their identifiers have in BiGG, VMH, KEGG or MetaCyc, so a group may be only a fragment of its pathway.

reaction | equation | compartment | EC | gene rule | PMID
Fatty acid biosynthesis (n-C14:1) | Dodecanoyl-ACP (n-C12:0ACP) + 2 H+ + Malonyl-[acyl-carrier protein] + NADPH -> Acyl carrier protein + CO2 + H2O + NADP+ + Cis-tetradec-7-enoyl-[acyl-carrier protein] (n-C14:1) | cytosol | - | JGCNIGKH_00403 or (JGCNIGKH_00403 and JGCNIGKH_03482) | -
B-ketoacyl synthetase (octadecanoate) | Acetyl-CoA + 23 H+ + 8 Malonyl CoA + 16 NADPH -> 8 CO2 + 9 CoA + 7 H2O + 16 NADP+ + Octadecanoate (n-C18:0) | cytosol | 2.3.1.41 | (JGCNIGKH_01340 and JGCNIGKH_03482) or (JGCNIGKH_01340 and JGCNIGKH_01535 and JGCNIGKH_03482) | -
B-ketoacyl synthetase (n-C18:1) | Acetyl-CoA + 22 H+ + 8 Malonyl CoA + 15 NADPH -> 8 CO2 + 9 CoA + 7 H2O + 15 NADP+ + Octadecenoate (n-C18:1) | cytosol | - | (JGCNIGKH_01340 and JGCNIGKH_03482) or (JGCNIGKH_01340 and JGCNIGKH_01535 and JGCNIGKH_03482) | -
B-ketoacyl synthetase (n-C16:1) | Acetyl-CoA + 19 H+ + 7 Malonyl CoA + 13 NADPH -> 7 CO2 + 8 CoA + 6 H2O + Hexadecenoate (n-C16:1) + 13 NADP+ | cytosol | - | (JGCNIGKH_01340 and JGCNIGKH_03482) or (JGCNIGKH_01340 and JGCNIGKH_01535 and JGCNIGKH_03482) | -

Genes: JGCNIGKH_00403, JGCNIGKH_03482, JGCNIGKH_01340, JGCNIGKH_01535

Subsystem: Fatty acid synthesis